cochliobolus_maize_leaf_community (niazchebuet/mazie_CH): Reactions with no subsystem (part 70 of 95)
Organism: an organism or community that the file does not name
2349 reactions and 3344 genes.

1703. MR00856[d]
   Ethanol + Hydrogen Peroxide → 2 H2O + Acetald  (d)
   Genes: GRMZM2G165844 or GRMZM2G004211 or GRMZM2G165844 or GRMZM2G054300 or GRMZM2G165844 or GRMZM2G316256 or GRMZM2G165844 or GRMZM2G093346 or GRMZM2G165844 or cat1 or GRMZM2G165844 or GRMZM2G460406 or GRMZM2G165844 or cat3 or GRMZM2G165844 or GRMZM2G150356 or GRMZM2G165844 or apx2 or GRMZM2G165844 or cat2 or GRMZM2G165844 or GRMZM2G137839 or GRMZM2G165844 or GRMZM2G047968 or GRMZM2G004211 or GRMZM2G054300 or GRMZM2G004211 or GRMZM2G316256 or GRMZM2G004211 or GRMZM2G093346 or GRMZM2G004211 or cat1 or GRMZM2G004211 or GRMZM2G460406 or GRMZM2G004211 or cat3 or GRMZM2G004211 or GRMZM2G150356 or GRMZM2G004211 or apx2 or GRMZM2G004211 or cat2 or GRMZM2G004211 or GRMZM2G137839 or GRMZM2G004211 or GRMZM2G047968 or GRMZM2G054300 or GRMZM2G316256 or GRMZM2G054300 or GRMZM2G093346 or GRMZM2G054300 or cat1 or GRMZM2G054300 or GRMZM2G460406 or GRMZM2G054300 or cat3 or GRMZM2G054300 or GRMZM2G150356 or GRMZM2G054300 or apx2 or GRMZM2G054300 or cat2 or GRMZM2G054300 or GRMZM2G137839 or GRMZM2G054300 or GRMZM2G047968 or GRMZM2G316256 or GRMZM2G093346 or GRMZM2G316256 or cat1 or GRMZM2G316256 or GRMZM2G460406 or GRMZM2G316256 or cat3 or GRMZM2G316256 or GRMZM2G150356 or GRMZM2G316256 or apx2 or GRMZM2G316256 or cat2 or GRMZM2G316256 or GRMZM2G137839 or GRMZM2G316256 or GRMZM2G047968 or GRMZM2G093346 or cat1 or GRMZM2G093346 or GRMZM2G460406 or GRMZM2G093346 or cat3 or GRMZM2G093346 or GRMZM2G150356 or GRMZM2G093346 or apx2 or GRMZM2G093346 or cat2 or GRMZM2G093346 or GRMZM2G137839 or GRMZM2G093346 or GRMZM2G047968 or cat1 or GRMZM2G460406 or cat1 or cat3 or cat1 or GRMZM2G150356 or cat1 or apx2 or cat1 or cat2 or cat1 or GRMZM2G137839 or cat1 or GRMZM2G047968 or GRMZM2G460406 or cat3 or GRMZM2G460406 or GRMZM2G150356 or GRMZM2G460406 or apx2 or GRMZM2G460406 or cat2 or GRMZM2G460406 or GRMZM2G137839 or GRMZM2G460406 or GRMZM2G047968 or cat3 or GRMZM2G150356 or cat3 or apx2 or cat3 or cat2 or cat3 or GRMZM2G137839 or cat3 or GRMZM2G047968 or GRMZM2G150356 or apx2 or GRMZM2G150356 or cat2 or GRMZM2G150356 or GRMZM2G137839 or GRMZM2G150356 or GRMZM2G047968 or apx2 or cat2 or apx2 or GRMZM2G137839 or apx2 or GRMZM2G047968 or cat2 or GRMZM2G137839 or cat2 or GRMZM2G047968 or GRMZM2G137839 or GRMZM2G047968

1704. MR00856[q]
   Ethanol + Hydrogen Peroxide → 2 H2O + Acetald  (q)
   Genes: GRMZM2G165844 or GRMZM2G004211 or GRMZM2G165844 or GRMZM2G054300 or GRMZM2G165844 or GRMZM2G316256 or GRMZM2G165844 or GRMZM2G093346 or GRMZM2G165844 or cat1 or GRMZM2G165844 or GRMZM2G460406 or GRMZM2G165844 or cat3 or GRMZM2G165844 or GRMZM2G150356 or GRMZM2G165844 or apx2 or GRMZM2G165844 or cat2 or GRMZM2G165844 or GRMZM2G137839 or GRMZM2G165844 or GRMZM2G047968 or GRMZM2G004211 or GRMZM2G054300 or GRMZM2G004211 or GRMZM2G316256 or GRMZM2G004211 or GRMZM2G093346 or GRMZM2G004211 or cat1 or GRMZM2G004211 or GRMZM2G460406 or GRMZM2G004211 or cat3 or GRMZM2G004211 or GRMZM2G150356 or GRMZM2G004211 or apx2 or GRMZM2G004211 or cat2 or GRMZM2G004211 or GRMZM2G137839 or GRMZM2G004211 or GRMZM2G047968 or GRMZM2G054300 or GRMZM2G316256 or GRMZM2G054300 or GRMZM2G093346 or GRMZM2G054300 or cat1 or GRMZM2G054300 or GRMZM2G460406 or GRMZM2G054300 or cat3 or GRMZM2G054300 or GRMZM2G150356 or GRMZM2G054300 or apx2 or GRMZM2G054300 or cat2 or GRMZM2G054300 or GRMZM2G137839 or GRMZM2G054300 or GRMZM2G047968 or GRMZM2G316256 or GRMZM2G093346 or GRMZM2G316256 or cat1 or GRMZM2G316256 or GRMZM2G460406 or GRMZM2G316256 or cat3 or GRMZM2G316256 or GRMZM2G150356 or GRMZM2G316256 or apx2 or GRMZM2G316256 or cat2 or GRMZM2G316256 or GRMZM2G137839 or GRMZM2G316256 or GRMZM2G047968 or GRMZM2G093346 or cat1 or GRMZM2G093346 or GRMZM2G460406 or GRMZM2G093346 or cat3 or GRMZM2G093346 or GRMZM2G150356 or GRMZM2G093346 or apx2 or GRMZM2G093346 or cat2 or GRMZM2G093346 or GRMZM2G137839 or GRMZM2G093346 or GRMZM2G047968 or cat1 or GRMZM2G460406 or cat1 or cat3 or cat1 or GRMZM2G150356 or cat1 or apx2 or cat1 or cat2 or cat1 or GRMZM2G137839 or cat1 or GRMZM2G047968 or GRMZM2G460406 or cat3 or GRMZM2G460406 or GRMZM2G150356 or GRMZM2G460406 or apx2 or GRMZM2G460406 or cat2 or GRMZM2G460406 or GRMZM2G137839 or GRMZM2G460406 or GRMZM2G047968 or cat3 or GRMZM2G150356 or cat3 or apx2 or cat3 or cat2 or cat3 or GRMZM2G137839 or cat3 or GRMZM2G047968 or GRMZM2G150356 or apx2 or GRMZM2G150356 or cat2 or GRMZM2G150356 or GRMZM2G137839 or GRMZM2G150356 or GRMZM2G047968 or apx2 or cat2 or apx2 or GRMZM2G137839 or apx2 or GRMZM2G047968 or cat2 or GRMZM2G137839 or cat2 or GRMZM2G047968 or GRMZM2G137839 or GRMZM2G047968

1705. MR00565[q]
   Acetald + H2O + Oxygen ⇌ Acet + H+ + Hydrogen Peroxide  (q)
   Genes: GRMZM2G002315 or GRMZM2G044469 or GRMZM2G002315 or GRMZM2G406830 or GRMZM2G002315 or GRMZM5G872934 or GRMZM2G002315 or GRMZM5G899851 or GRMZM2G002315 or GRMZM2G124175 or GRMZM2G002315 or GRMZM2G019799 or GRMZM2G002315 or GRMZM2G141535 or GRMZM2G002315 or GRMZM2G141473 or GRMZM2G044469 or GRMZM2G406830 or GRMZM2G044469 or GRMZM5G872934 or GRMZM2G044469 or GRMZM5G899851 or GRMZM2G044469 or GRMZM2G124175 or GRMZM2G044469 or GRMZM2G019799 or GRMZM2G044469 or GRMZM2G141535 or GRMZM2G044469 or GRMZM2G141473 or GRMZM2G406830 or GRMZM5G872934 or GRMZM2G406830 or GRMZM5G899851 or GRMZM2G406830 or GRMZM2G124175 or GRMZM2G406830 or GRMZM2G019799 or GRMZM2G406830 or GRMZM2G141535 or GRMZM2G406830 or GRMZM2G141473 or GRMZM5G872934 or GRMZM5G899851 or GRMZM5G872934 or GRMZM2G124175 or GRMZM5G872934 or GRMZM2G019799 or GRMZM5G872934 or GRMZM2G141535 or GRMZM5G872934 or GRMZM2G141473 or GRMZM5G899851 or GRMZM2G124175 or GRMZM5G899851 or GRMZM2G019799 or GRMZM5G899851 or GRMZM2G141535 or GRMZM5G899851 or GRMZM2G141473 or GRMZM2G124175 or GRMZM2G019799 or GRMZM2G124175 or GRMZM2G141535 or GRMZM2G124175 or GRMZM2G141473 or GRMZM2G019799 or GRMZM2G141535 or GRMZM2G019799 or GRMZM2G141473 or GRMZM2G141535 or GRMZM2G141473

1706. MR00857[m]
   Nicotine + H+ + NADPH + Oxygen ⇌ 2-Hydroxynicotine + H2O + NADP  (mitochondrion)
   Genes: GRMZM2G059110 or GRMZM2G050553 or GRMZM2G059110 or GRMZM2G077106 or GRMZM2G059110 or GRMZM2G153119 or GRMZM2G059110 or GRMZM2G384884 or GRMZM2G059110 or GRMZM2G052825 or GRMZM2G059110 or GRMZM2G054811 or GRMZM2G059110 or GRMZM2G341723 or GRMZM2G059110 or GRMZM2G159807 or GRMZM2G059110 or AC211891.4_FGP003 or GRMZM2G050553 or GRMZM2G077106 or GRMZM2G050553 or GRMZM2G153119 or GRMZM2G050553 or GRMZM2G384884 or GRMZM2G050553 or GRMZM2G052825 or GRMZM2G050553 or GRMZM2G054811 or GRMZM2G050553 or GRMZM2G341723 or GRMZM2G050553 or GRMZM2G159807 or GRMZM2G050553 or AC211891.4_FGP003 or GRMZM2G077106 or GRMZM2G153119 or GRMZM2G077106 or GRMZM2G384884 or GRMZM2G077106 or GRMZM2G052825 or GRMZM2G077106 or GRMZM2G054811 or GRMZM2G077106 or GRMZM2G341723 or GRMZM2G077106 or GRMZM2G159807 or GRMZM2G077106 or AC211891.4_FGP003 or GRMZM2G153119 or GRMZM2G384884 or GRMZM2G153119 or GRMZM2G052825 or GRMZM2G153119 or GRMZM2G054811 or GRMZM2G153119 or GRMZM2G341723 or GRMZM2G153119 or GRMZM2G159807 or GRMZM2G153119 or AC211891.4_FGP003 or GRMZM2G384884 or GRMZM2G052825 or GRMZM2G384884 or GRMZM2G054811 or GRMZM2G384884 or GRMZM2G341723 or GRMZM2G384884 or GRMZM2G159807 or GRMZM2G384884 or AC211891.4_FGP003 or GRMZM2G052825 or GRMZM2G054811 or GRMZM2G052825 or GRMZM2G341723 or GRMZM2G052825 or GRMZM2G159807 or GRMZM2G052825 or AC211891.4_FGP003 or GRMZM2G054811 or GRMZM2G341723 or GRMZM2G054811 or GRMZM2G159807 or GRMZM2G054811 or AC211891.4_FGP003 or GRMZM2G341723 or GRMZM2G159807 or GRMZM2G341723 or AC211891.4_FGP003 or GRMZM2G159807 or AC211891.4_FGP003

1707. MR00857[p]
   Nicotine + H+ + NADPH + Oxygen ⇌ 2-Hydroxynicotine + H2O + NADP  (compartment p)
   Genes: GRMZM2G059110 or GRMZM2G050553 or GRMZM2G059110 or GRMZM2G077106 or GRMZM2G059110 or GRMZM2G153119 or GRMZM2G059110 or GRMZM2G384884 or GRMZM2G059110 or GRMZM2G052825 or GRMZM2G059110 or GRMZM2G054811 or GRMZM2G059110 or GRMZM2G341723 or GRMZM2G059110 or GRMZM2G159807 or GRMZM2G059110 or AC211891.4_FGP003 or GRMZM2G050553 or GRMZM2G077106 or GRMZM2G050553 or GRMZM2G153119 or GRMZM2G050553 or GRMZM2G384884 or GRMZM2G050553 or GRMZM2G052825 or GRMZM2G050553 or GRMZM2G054811 or GRMZM2G050553 or GRMZM2G341723 or GRMZM2G050553 or GRMZM2G159807 or GRMZM2G050553 or AC211891.4_FGP003 or GRMZM2G077106 or GRMZM2G153119 or GRMZM2G077106 or GRMZM2G384884 or GRMZM2G077106 or GRMZM2G052825 or GRMZM2G077106 or GRMZM2G054811 or GRMZM2G077106 or GRMZM2G341723 or GRMZM2G077106 or GRMZM2G159807 or GRMZM2G077106 or AC211891.4_FGP003 or GRMZM2G153119 or GRMZM2G384884 or GRMZM2G153119 or GRMZM2G052825 or GRMZM2G153119 or GRMZM2G054811 or GRMZM2G153119 or GRMZM2G341723 or GRMZM2G153119 or GRMZM2G159807 or GRMZM2G153119 or AC211891.4_FGP003 or GRMZM2G384884 or GRMZM2G052825 or GRMZM2G384884 or GRMZM2G054811 or GRMZM2G384884 or GRMZM2G341723 or GRMZM2G384884 or GRMZM2G159807 or GRMZM2G384884 or AC211891.4_FGP003 or GRMZM2G052825 or GRMZM2G054811 or GRMZM2G052825 or GRMZM2G341723 or GRMZM2G052825 or GRMZM2G159807 or GRMZM2G052825 or AC211891.4_FGP003 or GRMZM2G054811 or GRMZM2G341723 or GRMZM2G054811 or GRMZM2G159807 or GRMZM2G054811 or AC211891.4_FGP003 or GRMZM2G341723 or GRMZM2G159807 or GRMZM2G341723 or AC211891.4_FGP003 or GRMZM2G159807 or AC211891.4_FGP003

1708. MR00862[c]
   Nicotine + NADPH ⇌ nicotine-Delta1'5'-iminium ion + 3 H+ + NADP  (cytosol)
   Genes: GRMZM2G059110 or GRMZM2G050553 or GRMZM2G059110 or GRMZM2G077106 or GRMZM2G059110 or GRMZM2G153119 or GRMZM2G059110 or GRMZM2G384884 or GRMZM2G059110 or GRMZM2G052825 or GRMZM2G059110 or GRMZM2G054811 or GRMZM2G059110 or GRMZM2G341723 or GRMZM2G059110 or GRMZM2G159807 or GRMZM2G059110 or AC211891.4_FGP003 or GRMZM2G050553 or GRMZM2G077106 or GRMZM2G050553 or GRMZM2G153119 or GRMZM2G050553 or GRMZM2G384884 or GRMZM2G050553 or GRMZM2G052825 or GRMZM2G050553 or GRMZM2G054811 or GRMZM2G050553 or GRMZM2G341723 or GRMZM2G050553 or GRMZM2G159807 or GRMZM2G050553 or AC211891.4_FGP003 or GRMZM2G077106 or GRMZM2G153119 or GRMZM2G077106 or GRMZM2G384884 or GRMZM2G077106 or GRMZM2G052825 or GRMZM2G077106 or GRMZM2G054811 or GRMZM2G077106 or GRMZM2G341723 or GRMZM2G077106 or GRMZM2G159807 or GRMZM2G077106 or AC211891.4_FGP003 or GRMZM2G153119 or GRMZM2G384884 or GRMZM2G153119 or GRMZM2G052825 or GRMZM2G153119 or GRMZM2G054811 or GRMZM2G153119 or GRMZM2G341723 or GRMZM2G153119 or GRMZM2G159807 or GRMZM2G153119 or AC211891.4_FGP003 or GRMZM2G384884 or GRMZM2G052825 or GRMZM2G384884 or GRMZM2G054811 or GRMZM2G384884 or GRMZM2G341723 or GRMZM2G384884 or GRMZM2G159807 or GRMZM2G384884 or AC211891.4_FGP003 or GRMZM2G052825 or GRMZM2G054811 or GRMZM2G052825 or GRMZM2G341723 or GRMZM2G052825 or GRMZM2G159807 or GRMZM2G052825 or AC211891.4_FGP003 or GRMZM2G054811 or GRMZM2G341723 or GRMZM2G054811 or GRMZM2G159807 or GRMZM2G054811 or AC211891.4_FGP003 or GRMZM2G341723 or GRMZM2G159807 or GRMZM2G341723 or AC211891.4_FGP003 or GRMZM2G159807 or AC211891.4_FGP003

1709. MR00863[c]
   H2O + Oxygen + nicotine-Delta1'5'-iminium ion ⇌ H+ + Hydrogen Peroxide + cotinine  (cytosol)
   Genes: GRMZM2G002315 or GRMZM2G044469 or GRMZM2G002315 or GRMZM2G406830 or GRMZM2G002315 or GRMZM5G872934 or GRMZM2G002315 or GRMZM5G899851 or GRMZM2G002315 or GRMZM2G124175 or GRMZM2G002315 or GRMZM2G019799 or GRMZM2G002315 or GRMZM2G141535 or GRMZM2G002315 or GRMZM2G141473 or GRMZM2G044469 or GRMZM2G406830 or GRMZM2G044469 or GRMZM5G872934 or GRMZM2G044469 or GRMZM5G899851 or GRMZM2G044469 or GRMZM2G124175 or GRMZM2G044469 or GRMZM2G019799 or GRMZM2G044469 or GRMZM2G141535 or GRMZM2G044469 or GRMZM2G141473 or GRMZM2G406830 or GRMZM5G872934 or GRMZM2G406830 or GRMZM5G899851 or GRMZM2G406830 or GRMZM2G124175 or GRMZM2G406830 or GRMZM2G019799 or GRMZM2G406830 or GRMZM2G141535 or GRMZM2G406830 or GRMZM2G141473 or GRMZM5G872934 or GRMZM5G899851 or GRMZM5G872934 or GRMZM2G124175 or GRMZM5G872934 or GRMZM2G019799 or GRMZM5G872934 or GRMZM2G141535 or GRMZM5G872934 or GRMZM2G141473 or GRMZM5G899851 or GRMZM2G124175 or GRMZM5G899851 or GRMZM2G019799 or GRMZM5G899851 or GRMZM2G141535 or GRMZM5G899851 or GRMZM2G141473 or GRMZM2G124175 or GRMZM2G019799 or GRMZM2G124175 or GRMZM2G141535 or GRMZM2G124175 or GRMZM2G141473 or GRMZM2G019799 or GRMZM2G141535 or GRMZM2G019799 or GRMZM2G141473 or GRMZM2G141535 or GRMZM2G141473

1710. MR00858[c]
   cotinine + Oxygen + H+ + NADPH ⇌ trans-3'-hydroxycotinine + H2O + NADP  (cytosol)
   Genes: GRMZM2G059110 or GRMZM2G050553 or GRMZM2G059110 or GRMZM2G077106 or GRMZM2G059110 or GRMZM2G153119 or GRMZM2G059110 or GRMZM2G384884 or GRMZM2G059110 or GRMZM2G052825 or GRMZM2G059110 or GRMZM2G054811 or GRMZM2G059110 or GRMZM2G341723 or GRMZM2G059110 or GRMZM2G159807 or GRMZM2G059110 or AC211891.4_FGP003 or GRMZM2G050553 or GRMZM2G077106 or GRMZM2G050553 or GRMZM2G153119 or GRMZM2G050553 or GRMZM2G384884 or GRMZM2G050553 or GRMZM2G052825 or GRMZM2G050553 or GRMZM2G054811 or GRMZM2G050553 or GRMZM2G341723 or GRMZM2G050553 or GRMZM2G159807 or GRMZM2G050553 or AC211891.4_FGP003 or GRMZM2G077106 or GRMZM2G153119 or GRMZM2G077106 or GRMZM2G384884 or GRMZM2G077106 or GRMZM2G052825 or GRMZM2G077106 or GRMZM2G054811 or GRMZM2G077106 or GRMZM2G341723 or GRMZM2G077106 or GRMZM2G159807 or GRMZM2G077106 or AC211891.4_FGP003 or GRMZM2G153119 or GRMZM2G384884 or GRMZM2G153119 or GRMZM2G052825 or GRMZM2G153119 or GRMZM2G054811 or GRMZM2G153119 or GRMZM2G341723 or GRMZM2G153119 or GRMZM2G159807 or GRMZM2G153119 or AC211891.4_FGP003 or GRMZM2G384884 or GRMZM2G052825 or GRMZM2G384884 or GRMZM2G054811 or GRMZM2G384884 or GRMZM2G341723 or GRMZM2G384884 or GRMZM2G159807 or GRMZM2G384884 or AC211891.4_FGP003 or GRMZM2G052825 or GRMZM2G054811 or GRMZM2G052825 or GRMZM2G341723 or GRMZM2G052825 or GRMZM2G159807 or GRMZM2G052825 or AC211891.4_FGP003 or GRMZM2G054811 or GRMZM2G341723 or GRMZM2G054811 or GRMZM2G159807 or GRMZM2G054811 or AC211891.4_FGP003 or GRMZM2G341723 or GRMZM2G159807 or GRMZM2G341723 or AC211891.4_FGP003 or GRMZM2G159807 or AC211891.4_FGP003

1711. MR00859[c]
   Oxygen + H+ + NADPH + cotinine ⇌ 5'-hydroxycotinine + H2O + NADP  (cytosol)
   Genes: GRMZM2G059110 or GRMZM2G050553 or GRMZM2G059110 or GRMZM2G077106 or GRMZM2G059110 or GRMZM2G153119 or GRMZM2G059110 or GRMZM2G384884 or GRMZM2G059110 or GRMZM2G052825 or GRMZM2G059110 or GRMZM2G054811 or GRMZM2G059110 or GRMZM2G341723 or GRMZM2G059110 or GRMZM2G159807 or GRMZM2G059110 or AC211891.4_FGP003 or GRMZM2G050553 or GRMZM2G077106 or GRMZM2G050553 or GRMZM2G153119 or GRMZM2G050553 or GRMZM2G384884 or GRMZM2G050553 or GRMZM2G052825 or GRMZM2G050553 or GRMZM2G054811 or GRMZM2G050553 or GRMZM2G341723 or GRMZM2G050553 or GRMZM2G159807 or GRMZM2G050553 or AC211891.4_FGP003 or GRMZM2G077106 or GRMZM2G153119 or GRMZM2G077106 or GRMZM2G384884 or GRMZM2G077106 or GRMZM2G052825 or GRMZM2G077106 or GRMZM2G054811 or GRMZM2G077106 or GRMZM2G341723 or GRMZM2G077106 or GRMZM2G159807 or GRMZM2G077106 or AC211891.4_FGP003 or GRMZM2G153119 or GRMZM2G384884 or GRMZM2G153119 or GRMZM2G052825 or GRMZM2G153119 or GRMZM2G054811 or GRMZM2G153119 or GRMZM2G341723 or GRMZM2G153119 or GRMZM2G159807 or GRMZM2G153119 or AC211891.4_FGP003 or GRMZM2G384884 or GRMZM2G052825 or GRMZM2G384884 or GRMZM2G054811 or GRMZM2G384884 or GRMZM2G341723 or GRMZM2G384884 or GRMZM2G159807 or GRMZM2G384884 or AC211891.4_FGP003 or GRMZM2G052825 or GRMZM2G054811 or GRMZM2G052825 or GRMZM2G341723 or GRMZM2G052825 or GRMZM2G159807 or GRMZM2G052825 or AC211891.4_FGP003 or GRMZM2G054811 or GRMZM2G341723 or GRMZM2G054811 or GRMZM2G159807 or GRMZM2G054811 or AC211891.4_FGP003 or GRMZM2G341723 or GRMZM2G159807 or GRMZM2G341723 or AC211891.4_FGP003 or GRMZM2G159807 or AC211891.4_FGP003

1712. MR00860[c]
   Oxygen + H+ + NADPH + cotinine ⇌ N'-hydroxymethyl-norcotinine + H2O + NADP  (cytosol)
   Genes: GRMZM2G059110 or GRMZM2G050553 or GRMZM2G059110 or GRMZM2G077106 or GRMZM2G059110 or GRMZM2G153119 or GRMZM2G059110 or GRMZM2G384884 or GRMZM2G059110 or GRMZM2G052825 or GRMZM2G059110 or GRMZM2G054811 or GRMZM2G059110 or GRMZM2G341723 or GRMZM2G059110 or GRMZM2G159807 or GRMZM2G059110 or AC211891.4_FGP003 or GRMZM2G050553 or GRMZM2G077106 or GRMZM2G050553 or GRMZM2G153119 or GRMZM2G050553 or GRMZM2G384884 or GRMZM2G050553 or GRMZM2G052825 or GRMZM2G050553 or GRMZM2G054811 or GRMZM2G050553 or GRMZM2G341723 or GRMZM2G050553 or GRMZM2G159807 or GRMZM2G050553 or AC211891.4_FGP003 or GRMZM2G077106 or GRMZM2G153119 or GRMZM2G077106 or GRMZM2G384884 or GRMZM2G077106 or GRMZM2G052825 or GRMZM2G077106 or GRMZM2G054811 or GRMZM2G077106 or GRMZM2G341723 or GRMZM2G077106 or GRMZM2G159807 or GRMZM2G077106 or AC211891.4_FGP003 or GRMZM2G153119 or GRMZM2G384884 or GRMZM2G153119 or GRMZM2G052825 or GRMZM2G153119 or GRMZM2G054811 or GRMZM2G153119 or GRMZM2G341723 or GRMZM2G153119 or GRMZM2G159807 or GRMZM2G153119 or AC211891.4_FGP003 or GRMZM2G384884 or GRMZM2G052825 or GRMZM2G384884 or GRMZM2G054811 or GRMZM2G384884 or GRMZM2G341723 or GRMZM2G384884 or GRMZM2G159807 or GRMZM2G384884 or AC211891.4_FGP003 or GRMZM2G052825 or GRMZM2G054811 or GRMZM2G052825 or GRMZM2G341723 or GRMZM2G052825 or GRMZM2G159807 or GRMZM2G052825 or AC211891.4_FGP003 or GRMZM2G054811 or GRMZM2G341723 or GRMZM2G054811 or GRMZM2G159807 or GRMZM2G054811 or AC211891.4_FGP003 or GRMZM2G341723 or GRMZM2G159807 or GRMZM2G341723 or AC211891.4_FGP003 or GRMZM2G159807 or AC211891.4_FGP003

1713. MR00861[c]
   Oxygen + NADPH + N'-hydroxymethyl-norcotinine ⇌ norcotinine + H2O + NADP  (cytosol)
   Genes: GRMZM2G059110 or GRMZM2G050553 or GRMZM2G059110 or GRMZM2G077106 or GRMZM2G059110 or GRMZM2G153119 or GRMZM2G059110 or GRMZM2G384884 or GRMZM2G059110 or GRMZM2G052825 or GRMZM2G059110 or GRMZM2G054811 or GRMZM2G059110 or GRMZM2G341723 or GRMZM2G059110 or GRMZM2G159807 or GRMZM2G059110 or AC211891.4_FGP003 or GRMZM2G050553 or GRMZM2G077106 or GRMZM2G050553 or GRMZM2G153119 or GRMZM2G050553 or GRMZM2G384884 or GRMZM2G050553 or GRMZM2G052825 or GRMZM2G050553 or GRMZM2G054811 or GRMZM2G050553 or GRMZM2G341723 or GRMZM2G050553 or GRMZM2G159807 or GRMZM2G050553 or AC211891.4_FGP003 or GRMZM2G077106 or GRMZM2G153119 or GRMZM2G077106 or GRMZM2G384884 or GRMZM2G077106 or GRMZM2G052825 or GRMZM2G077106 or GRMZM2G054811 or GRMZM2G077106 or GRMZM2G341723 or GRMZM2G077106 or GRMZM2G159807 or GRMZM2G077106 or AC211891.4_FGP003 or GRMZM2G153119 or GRMZM2G384884 or GRMZM2G153119 or GRMZM2G052825 or GRMZM2G153119 or GRMZM2G054811 or GRMZM2G153119 or GRMZM2G341723 or GRMZM2G153119 or GRMZM2G159807 or GRMZM2G153119 or AC211891.4_FGP003 or GRMZM2G384884 or GRMZM2G052825 or GRMZM2G384884 or GRMZM2G054811 or GRMZM2G384884 or GRMZM2G341723 or GRMZM2G384884 or GRMZM2G159807 or GRMZM2G384884 or AC211891.4_FGP003 or GRMZM2G052825 or GRMZM2G054811 or GRMZM2G052825 or GRMZM2G341723 or GRMZM2G052825 or GRMZM2G159807 or GRMZM2G052825 or AC211891.4_FGP003 or GRMZM2G054811 or GRMZM2G341723 or GRMZM2G054811 or GRMZM2G159807 or GRMZM2G054811 or AC211891.4_FGP003 or GRMZM2G341723 or GRMZM2G159807 or GRMZM2G341723 or AC211891.4_FGP003 or GRMZM2G159807 or AC211891.4_FGP003

1714. MR00862[d]
   Nicotine + NADPH ⇌ nicotine-Delta1'5'-iminium ion + 3 H+ + NADP  (d)
   Genes: GRMZM2G059110 or GRMZM2G050553 or GRMZM2G059110 or GRMZM2G077106 or GRMZM2G059110 or GRMZM2G153119 or GRMZM2G059110 or GRMZM2G384884 or GRMZM2G059110 or GRMZM2G052825 or GRMZM2G059110 or GRMZM2G054811 or GRMZM2G059110 or GRMZM2G341723 or GRMZM2G059110 or GRMZM2G159807 or GRMZM2G059110 or AC211891.4_FGP003 or GRMZM2G050553 or GRMZM2G077106 or GRMZM2G050553 or GRMZM2G153119 or GRMZM2G050553 or GRMZM2G384884 or GRMZM2G050553 or GRMZM2G052825 or GRMZM2G050553 or GRMZM2G054811 or GRMZM2G050553 or GRMZM2G341723 or GRMZM2G050553 or GRMZM2G159807 or GRMZM2G050553 or AC211891.4_FGP003 or GRMZM2G077106 or GRMZM2G153119 or GRMZM2G077106 or GRMZM2G384884 or GRMZM2G077106 or GRMZM2G052825 or GRMZM2G077106 or GRMZM2G054811 or GRMZM2G077106 or GRMZM2G341723 or GRMZM2G077106 or GRMZM2G159807 or GRMZM2G077106 or AC211891.4_FGP003 or GRMZM2G153119 or GRMZM2G384884 or GRMZM2G153119 or GRMZM2G052825 or GRMZM2G153119 or GRMZM2G054811 or GRMZM2G153119 or GRMZM2G341723 or GRMZM2G153119 or GRMZM2G159807 or GRMZM2G153119 or AC211891.4_FGP003 or GRMZM2G384884 or GRMZM2G052825 or GRMZM2G384884 or GRMZM2G054811 or GRMZM2G384884 or GRMZM2G341723 or GRMZM2G384884 or GRMZM2G159807 or GRMZM2G384884 or AC211891.4_FGP003 or GRMZM2G052825 or GRMZM2G054811 or GRMZM2G052825 or GRMZM2G341723 or GRMZM2G052825 or GRMZM2G159807 or GRMZM2G052825 or AC211891.4_FGP003 or GRMZM2G054811 or GRMZM2G341723 or GRMZM2G054811 or GRMZM2G159807 or GRMZM2G054811 or AC211891.4_FGP003 or GRMZM2G341723 or GRMZM2G159807 or GRMZM2G341723 or AC211891.4_FGP003 or GRMZM2G159807 or AC211891.4_FGP003

1715. MR00863[d]
   H2O + Oxygen + nicotine-Delta1'5'-iminium ion ⇌ H+ + Hydrogen Peroxide + cotinine  (d)
   Genes: GRMZM2G002315 or GRMZM2G044469 or GRMZM2G002315 or GRMZM2G406830 or GRMZM2G002315 or GRMZM5G872934 or GRMZM2G002315 or GRMZM5G899851 or GRMZM2G002315 or GRMZM2G124175 or GRMZM2G002315 or GRMZM2G019799 or GRMZM2G002315 or GRMZM2G141535 or GRMZM2G002315 or GRMZM2G141473 or GRMZM2G044469 or GRMZM2G406830 or GRMZM2G044469 or GRMZM5G872934 or GRMZM2G044469 or GRMZM5G899851 or GRMZM2G044469 or GRMZM2G124175 or GRMZM2G044469 or GRMZM2G019799 or GRMZM2G044469 or GRMZM2G141535 or GRMZM2G044469 or GRMZM2G141473 or GRMZM2G406830 or GRMZM5G872934 or GRMZM2G406830 or GRMZM5G899851 or GRMZM2G406830 or GRMZM2G124175 or GRMZM2G406830 or GRMZM2G019799 or GRMZM2G406830 or GRMZM2G141535 or GRMZM2G406830 or GRMZM2G141473 or GRMZM5G872934 or GRMZM5G899851 or GRMZM5G872934 or GRMZM2G124175 or GRMZM5G872934 or GRMZM2G019799 or GRMZM5G872934 or GRMZM2G141535 or GRMZM5G872934 or GRMZM2G141473 or GRMZM5G899851 or GRMZM2G124175 or GRMZM5G899851 or GRMZM2G019799 or GRMZM5G899851 or GRMZM2G141535 or GRMZM5G899851 or GRMZM2G141473 or GRMZM2G124175 or GRMZM2G019799 or GRMZM2G124175 or GRMZM2G141535 or GRMZM2G124175 or GRMZM2G141473 or GRMZM2G019799 or GRMZM2G141535 or GRMZM2G019799 or GRMZM2G141473 or GRMZM2G141535 or GRMZM2G141473

1716. MR00858[d]
   cotinine + Oxygen + H+ + NADPH ⇌ trans-3'-hydroxycotinine + H2O + NADP  (d)
   Genes: GRMZM2G059110 or GRMZM2G050553 or GRMZM2G059110 or GRMZM2G077106 or GRMZM2G059110 or GRMZM2G153119 or GRMZM2G059110 or GRMZM2G384884 or GRMZM2G059110 or GRMZM2G052825 or GRMZM2G059110 or GRMZM2G054811 or GRMZM2G059110 or GRMZM2G341723 or GRMZM2G059110 or GRMZM2G159807 or GRMZM2G059110 or AC211891.4_FGP003 or GRMZM2G050553 or GRMZM2G077106 or GRMZM2G050553 or GRMZM2G153119 or GRMZM2G050553 or GRMZM2G384884 or GRMZM2G050553 or GRMZM2G052825 or GRMZM2G050553 or GRMZM2G054811 or GRMZM2G050553 or GRMZM2G341723 or GRMZM2G050553 or GRMZM2G159807 or GRMZM2G050553 or AC211891.4_FGP003 or GRMZM2G077106 or GRMZM2G153119 or GRMZM2G077106 or GRMZM2G384884 or GRMZM2G077106 or GRMZM2G052825 or GRMZM2G077106 or GRMZM2G054811 or GRMZM2G077106 or GRMZM2G341723 or GRMZM2G077106 or GRMZM2G159807 or GRMZM2G077106 or AC211891.4_FGP003 or GRMZM2G153119 or GRMZM2G384884 or GRMZM2G153119 or GRMZM2G052825 or GRMZM2G153119 or GRMZM2G054811 or GRMZM2G153119 or GRMZM2G341723 or GRMZM2G153119 or GRMZM2G159807 or GRMZM2G153119 or AC211891.4_FGP003 or GRMZM2G384884 or GRMZM2G052825 or GRMZM2G384884 or GRMZM2G054811 or GRMZM2G384884 or GRMZM2G341723 or GRMZM2G384884 or GRMZM2G159807 or GRMZM2G384884 or AC211891.4_FGP003 or GRMZM2G052825 or GRMZM2G054811 or GRMZM2G052825 or GRMZM2G341723 or GRMZM2G052825 or GRMZM2G159807 or GRMZM2G052825 or AC211891.4_FGP003 or GRMZM2G054811 or GRMZM2G341723 or GRMZM2G054811 or GRMZM2G159807 or GRMZM2G054811 or AC211891.4_FGP003 or GRMZM2G341723 or GRMZM2G159807 or GRMZM2G341723 or AC211891.4_FGP003 or GRMZM2G159807 or AC211891.4_FGP003

1717. MR00859[d]
   Oxygen + H+ + NADPH + cotinine ⇌ 5'-hydroxycotinine + H2O + NADP  (d)
   Genes: GRMZM2G059110 or GRMZM2G050553 or GRMZM2G059110 or GRMZM2G077106 or GRMZM2G059110 or GRMZM2G153119 or GRMZM2G059110 or GRMZM2G384884 or GRMZM2G059110 or GRMZM2G052825 or GRMZM2G059110 or GRMZM2G054811 or GRMZM2G059110 or GRMZM2G341723 or GRMZM2G059110 or GRMZM2G159807 or GRMZM2G059110 or AC211891.4_FGP003 or GRMZM2G050553 or GRMZM2G077106 or GRMZM2G050553 or GRMZM2G153119 or GRMZM2G050553 or GRMZM2G384884 or GRMZM2G050553 or GRMZM2G052825 or GRMZM2G050553 or GRMZM2G054811 or GRMZM2G050553 or GRMZM2G341723 or GRMZM2G050553 or GRMZM2G159807 or GRMZM2G050553 or AC211891.4_FGP003 or GRMZM2G077106 or GRMZM2G153119 or GRMZM2G077106 or GRMZM2G384884 or GRMZM2G077106 or GRMZM2G052825 or GRMZM2G077106 or GRMZM2G054811 or GRMZM2G077106 or GRMZM2G341723 or GRMZM2G077106 or GRMZM2G159807 or GRMZM2G077106 or AC211891.4_FGP003 or GRMZM2G153119 or GRMZM2G384884 or GRMZM2G153119 or GRMZM2G052825 or GRMZM2G153119 or GRMZM2G054811 or GRMZM2G153119 or GRMZM2G341723 or GRMZM2G153119 or GRMZM2G159807 or GRMZM2G153119 or AC211891.4_FGP003 or GRMZM2G384884 or GRMZM2G052825 or GRMZM2G384884 or GRMZM2G054811 or GRMZM2G384884 or GRMZM2G341723 or GRMZM2G384884 or GRMZM2G159807 or GRMZM2G384884 or AC211891.4_FGP003 or GRMZM2G052825 or GRMZM2G054811 or GRMZM2G052825 or GRMZM2G341723 or GRMZM2G052825 or GRMZM2G159807 or GRMZM2G052825 or AC211891.4_FGP003 or GRMZM2G054811 or GRMZM2G341723 or GRMZM2G054811 or GRMZM2G159807 or GRMZM2G054811 or AC211891.4_FGP003 or GRMZM2G341723 or GRMZM2G159807 or GRMZM2G341723 or AC211891.4_FGP003 or GRMZM2G159807 or AC211891.4_FGP003

1718. MR00860[d]
   Oxygen + H+ + NADPH + cotinine ⇌ N'-hydroxymethyl-norcotinine + H2O + NADP  (d)
   Genes: GRMZM2G059110 or GRMZM2G050553 or GRMZM2G059110 or GRMZM2G077106 or GRMZM2G059110 or GRMZM2G153119 or GRMZM2G059110 or GRMZM2G384884 or GRMZM2G059110 or GRMZM2G052825 or GRMZM2G059110 or GRMZM2G054811 or GRMZM2G059110 or GRMZM2G341723 or GRMZM2G059110 or GRMZM2G159807 or GRMZM2G059110 or AC211891.4_FGP003 or GRMZM2G050553 or GRMZM2G077106 or GRMZM2G050553 or GRMZM2G153119 or GRMZM2G050553 or GRMZM2G384884 or GRMZM2G050553 or GRMZM2G052825 or GRMZM2G050553 or GRMZM2G054811 or GRMZM2G050553 or GRMZM2G341723 or GRMZM2G050553 or GRMZM2G159807 or GRMZM2G050553 or AC211891.4_FGP003 or GRMZM2G077106 or GRMZM2G153119 or GRMZM2G077106 or GRMZM2G384884 or GRMZM2G077106 or GRMZM2G052825 or GRMZM2G077106 or GRMZM2G054811 or GRMZM2G077106 or GRMZM2G341723 or GRMZM2G077106 or GRMZM2G159807 or GRMZM2G077106 or AC211891.4_FGP003 or GRMZM2G153119 or GRMZM2G384884 or GRMZM2G153119 or GRMZM2G052825 or GRMZM2G153119 or GRMZM2G054811 or GRMZM2G153119 or GRMZM2G341723 or GRMZM2G153119 or GRMZM2G159807 or GRMZM2G153119 or AC211891.4_FGP003 or GRMZM2G384884 or GRMZM2G052825 or GRMZM2G384884 or GRMZM2G054811 or GRMZM2G384884 or GRMZM2G341723 or GRMZM2G384884 or GRMZM2G159807 or GRMZM2G384884 or AC211891.4_FGP003 or GRMZM2G052825 or GRMZM2G054811 or GRMZM2G052825 or GRMZM2G341723 or GRMZM2G052825 or GRMZM2G159807 or GRMZM2G052825 or AC211891.4_FGP003 or GRMZM2G054811 or GRMZM2G341723 or GRMZM2G054811 or GRMZM2G159807 or GRMZM2G054811 or AC211891.4_FGP003 or GRMZM2G341723 or GRMZM2G159807 or GRMZM2G341723 or AC211891.4_FGP003 or GRMZM2G159807 or AC211891.4_FGP003

1719. MR00861[d]
   Oxygen + NADPH + N'-hydroxymethyl-norcotinine ⇌ norcotinine + H2O + NADP  (d)
   Genes: GRMZM2G059110 or GRMZM2G050553 or GRMZM2G059110 or GRMZM2G077106 or GRMZM2G059110 or GRMZM2G153119 or GRMZM2G059110 or GRMZM2G384884 or GRMZM2G059110 or GRMZM2G052825 or GRMZM2G059110 or GRMZM2G054811 or GRMZM2G059110 or GRMZM2G341723 or GRMZM2G059110 or GRMZM2G159807 or GRMZM2G059110 or AC211891.4_FGP003 or GRMZM2G050553 or GRMZM2G077106 or GRMZM2G050553 or GRMZM2G153119 or GRMZM2G050553 or GRMZM2G384884 or GRMZM2G050553 or GRMZM2G052825 or GRMZM2G050553 or GRMZM2G054811 or GRMZM2G050553 or GRMZM2G341723 or GRMZM2G050553 or GRMZM2G159807 or GRMZM2G050553 or AC211891.4_FGP003 or GRMZM2G077106 or GRMZM2G153119 or GRMZM2G077106 or GRMZM2G384884 or GRMZM2G077106 or GRMZM2G052825 or GRMZM2G077106 or GRMZM2G054811 or GRMZM2G077106 or GRMZM2G341723 or GRMZM2G077106 or GRMZM2G159807 or GRMZM2G077106 or AC211891.4_FGP003 or GRMZM2G153119 or GRMZM2G384884 or GRMZM2G153119 or GRMZM2G052825 or GRMZM2G153119 or GRMZM2G054811 or GRMZM2G153119 or GRMZM2G341723 or GRMZM2G153119 or GRMZM2G159807 or GRMZM2G153119 or AC211891.4_FGP003 or GRMZM2G384884 or GRMZM2G052825 or GRMZM2G384884 or GRMZM2G054811 or GRMZM2G384884 or GRMZM2G341723 or GRMZM2G384884 or GRMZM2G159807 or GRMZM2G384884 or AC211891.4_FGP003 or GRMZM2G052825 or GRMZM2G054811 or GRMZM2G052825 or GRMZM2G341723 or GRMZM2G052825 or GRMZM2G159807 or GRMZM2G052825 or AC211891.4_FGP003 or GRMZM2G054811 or GRMZM2G341723 or GRMZM2G054811 or GRMZM2G159807 or GRMZM2G054811 or AC211891.4_FGP003 or GRMZM2G341723 or GRMZM2G159807 or GRMZM2G341723 or AC211891.4_FGP003 or GRMZM2G159807 or AC211891.4_FGP003

1720. MR00864[m]
   NADPH + Oxygen + Nicotine ⇌ nicotine-1'-N-oxide + H2O + NADP  (mitochondrion)

1721. MR00864[p]
   NADPH + Oxygen + Nicotine ⇌ nicotine-1'-N-oxide + H2O + NADP  (compartment p)

1722. MR00871[d]
   H+ + NADPH + Very-Long-Chain-Fatty-Acyl-CoA → Very-Long-Chain-Alcohols + CoA + NADP  (d)

1723. MR00875[p]
   Glutathione → 5-Oxoproline + Cys-Gly  (compartment p)

1724. MR00875[q]
   Glutathione → 5-Oxoproline + Cys-Gly  (q)

1725. MR00876[c]
   Cpdqt-411 + UDP-Glucose ⇌ 4-Methylthiobutyl-Desulfoglucosinolate + H+ + UDP  (cytosol)
   Genes: GRMZM2G035282 or GRMZM2G063042 or GRMZM2G035282 or GRMZM2G095280 or GRMZM2G035282 or GRMZM2G078465 or GRMZM2G035282 or GRMZM2G334336 or GRMZM2G035282 or GRMZM2G171548 or GRMZM2G035282 or GRMZM2G022212 or GRMZM2G035282 or AC199541.4_FGP004 or GRMZM2G035282 or AC199541.4_FGP007 or GRMZM2G035282 or AC199541.4_FGP001 or GRMZM2G035282 or AC199541.4_FGP002 or GRMZM2G035282 or GRMZM2G024131 or GRMZM2G063042 or GRMZM2G095280 or GRMZM2G063042 or GRMZM2G078465 or GRMZM2G063042 or GRMZM2G334336 or GRMZM2G063042 or GRMZM2G171548 or GRMZM2G063042 or GRMZM2G022212 or GRMZM2G063042 or AC199541.4_FGP004 or GRMZM2G063042 or AC199541.4_FGP007 or GRMZM2G063042 or AC199541.4_FGP001 or GRMZM2G063042 or AC199541.4_FGP002 or GRMZM2G063042 or GRMZM2G024131 or GRMZM2G095280 or GRMZM2G078465 or GRMZM2G095280 or GRMZM2G334336 or GRMZM2G095280 or GRMZM2G171548 or GRMZM2G095280 or GRMZM2G022212 or GRMZM2G095280 or AC199541.4_FGP004 or GRMZM2G095280 or AC199541.4_FGP007 or GRMZM2G095280 or AC199541.4_FGP001 or GRMZM2G095280 or AC199541.4_FGP002 or GRMZM2G095280 or GRMZM2G024131 or GRMZM2G078465 or GRMZM2G334336 or GRMZM2G078465 or GRMZM2G171548 or GRMZM2G078465 or GRMZM2G022212 or GRMZM2G078465 or AC199541.4_FGP004 or GRMZM2G078465 or AC199541.4_FGP007 or GRMZM2G078465 or AC199541.4_FGP001 or GRMZM2G078465 or AC199541.4_FGP002 or GRMZM2G078465 or GRMZM2G024131 or GRMZM2G334336 or GRMZM2G171548 or GRMZM2G334336 or GRMZM2G022212 or GRMZM2G334336 or AC199541.4_FGP004 or GRMZM2G334336 or AC199541.4_FGP007 or GRMZM2G334336 or AC199541.4_FGP001 or GRMZM2G334336 or AC199541.4_FGP002 or GRMZM2G334336 or GRMZM2G024131 or GRMZM2G171548 or GRMZM2G022212 or GRMZM2G171548 or AC199541.4_FGP004 or GRMZM2G171548 or AC199541.4_FGP007 or GRMZM2G171548 or AC199541.4_FGP001 or GRMZM2G171548 or AC199541.4_FGP002 or GRMZM2G171548 or GRMZM2G024131 or GRMZM2G022212 or AC199541.4_FGP004 or GRMZM2G022212 or AC199541.4_FGP007 or GRMZM2G022212 or AC199541.4_FGP001 or GRMZM2G022212 or AC199541.4_FGP002 or GRMZM2G022212 or GRMZM2G024131 or AC199541.4_FGP004 or AC199541.4_FGP007 or AC199541.4_FGP004 or AC199541.4_FGP001 or AC199541.4_FGP004 or AC199541.4_FGP002 or AC199541.4_FGP004 or GRMZM2G024131 or AC199541.4_FGP007 or AC199541.4_FGP001 or AC199541.4_FGP007 or AC199541.4_FGP002 or AC199541.4_FGP007 or GRMZM2G024131 or AC199541.4_FGP001 or AC199541.4_FGP002 or AC199541.4_FGP001 or GRMZM2G024131 or AC199541.4_FGP002 or GRMZM2G024131

1726. MR00876[d]
   Cpdqt-411 + UDP-Glucose ⇌ 4-Methylthiobutyl-Desulfoglucosinolate + H+ + UDP  (d)
   Genes: GRMZM2G035282 or GRMZM2G063042 or GRMZM2G035282 or GRMZM2G095280 or GRMZM2G035282 or GRMZM2G078465 or GRMZM2G035282 or GRMZM2G334336 or GRMZM2G035282 or GRMZM2G171548 or GRMZM2G035282 or GRMZM2G022212 or GRMZM2G035282 or AC199541.4_FGP004 or GRMZM2G035282 or AC199541.4_FGP007 or GRMZM2G035282 or AC199541.4_FGP001 or GRMZM2G035282 or AC199541.4_FGP002 or GRMZM2G035282 or GRMZM2G024131 or GRMZM2G063042 or GRMZM2G095280 or GRMZM2G063042 or GRMZM2G078465 or GRMZM2G063042 or GRMZM2G334336 or GRMZM2G063042 or GRMZM2G171548 or GRMZM2G063042 or GRMZM2G022212 or GRMZM2G063042 or AC199541.4_FGP004 or GRMZM2G063042 or AC199541.4_FGP007 or GRMZM2G063042 or AC199541.4_FGP001 or GRMZM2G063042 or AC199541.4_FGP002 or GRMZM2G063042 or GRMZM2G024131 or GRMZM2G095280 or GRMZM2G078465 or GRMZM2G095280 or GRMZM2G334336 or GRMZM2G095280 or GRMZM2G171548 or GRMZM2G095280 or GRMZM2G022212 or GRMZM2G095280 or AC199541.4_FGP004 or GRMZM2G095280 or AC199541.4_FGP007 or GRMZM2G095280 or AC199541.4_FGP001 or GRMZM2G095280 or AC199541.4_FGP002 or GRMZM2G095280 or GRMZM2G024131 or GRMZM2G078465 or GRMZM2G334336 or GRMZM2G078465 or GRMZM2G171548 or GRMZM2G078465 or GRMZM2G022212 or GRMZM2G078465 or AC199541.4_FGP004 or GRMZM2G078465 or AC199541.4_FGP007 or GRMZM2G078465 or AC199541.4_FGP001 or GRMZM2G078465 or AC199541.4_FGP002 or GRMZM2G078465 or GRMZM2G024131 or GRMZM2G334336 or GRMZM2G171548 or GRMZM2G334336 or GRMZM2G022212 or GRMZM2G334336 or AC199541.4_FGP004 or GRMZM2G334336 or AC199541.4_FGP007 or GRMZM2G334336 or AC199541.4_FGP001 or GRMZM2G334336 or AC199541.4_FGP002 or GRMZM2G334336 or GRMZM2G024131 or GRMZM2G171548 or GRMZM2G022212 or GRMZM2G171548 or AC199541.4_FGP004 or GRMZM2G171548 or AC199541.4_FGP007 or GRMZM2G171548 or AC199541.4_FGP001 or GRMZM2G171548 or AC199541.4_FGP002 or GRMZM2G171548 or GRMZM2G024131 or GRMZM2G022212 or AC199541.4_FGP004 or GRMZM2G022212 or AC199541.4_FGP007 or GRMZM2G022212 or AC199541.4_FGP001 or GRMZM2G022212 or AC199541.4_FGP002 or GRMZM2G022212 or GRMZM2G024131 or AC199541.4_FGP004 or AC199541.4_FGP007 or AC199541.4_FGP004 or AC199541.4_FGP001 or AC199541.4_FGP004 or AC199541.4_FGP002 or AC199541.4_FGP004 or GRMZM2G024131 or AC199541.4_FGP007 or AC199541.4_FGP001 or AC199541.4_FGP007 or AC199541.4_FGP002 or AC199541.4_FGP007 or GRMZM2G024131 or AC199541.4_FGP001 or AC199541.4_FGP002 or AC199541.4_FGP001 or GRMZM2G024131 or AC199541.4_FGP002 or GRMZM2G024131

1727. MR00877[c]
   Cpdqt-412 + UDP-Glucose ⇌ Cpdqt-285 + H+ + UDP  (cytosol)
   Genes: GRMZM2G035282 or GRMZM2G063042 or GRMZM2G035282 or GRMZM2G095280 or GRMZM2G035282 or GRMZM2G078465 or GRMZM2G035282 or GRMZM2G334336 or GRMZM2G035282 or GRMZM2G171548 or GRMZM2G035282 or GRMZM2G022212 or GRMZM2G035282 or AC199541.4_FGP004 or GRMZM2G035282 or AC199541.4_FGP007 or GRMZM2G035282 or AC199541.4_FGP001 or GRMZM2G035282 or AC199541.4_FGP002 or GRMZM2G035282 or GRMZM2G024131 or GRMZM2G063042 or GRMZM2G095280 or GRMZM2G063042 or GRMZM2G078465 or GRMZM2G063042 or GRMZM2G334336 or GRMZM2G063042 or GRMZM2G171548 or GRMZM2G063042 or GRMZM2G022212 or GRMZM2G063042 or AC199541.4_FGP004 or GRMZM2G063042 or AC199541.4_FGP007 or GRMZM2G063042 or AC199541.4_FGP001 or GRMZM2G063042 or AC199541.4_FGP002 or GRMZM2G063042 or GRMZM2G024131 or GRMZM2G095280 or GRMZM2G078465 or GRMZM2G095280 or GRMZM2G334336 or GRMZM2G095280 or GRMZM2G171548 or GRMZM2G095280 or GRMZM2G022212 or GRMZM2G095280 or AC199541.4_FGP004 or GRMZM2G095280 or AC199541.4_FGP007 or GRMZM2G095280 or AC199541.4_FGP001 or GRMZM2G095280 or AC199541.4_FGP002 or GRMZM2G095280 or GRMZM2G024131 or GRMZM2G078465 or GRMZM2G334336 or GRMZM2G078465 or GRMZM2G171548 or GRMZM2G078465 or GRMZM2G022212 or GRMZM2G078465 or AC199541.4_FGP004 or GRMZM2G078465 or AC199541.4_FGP007 or GRMZM2G078465 or AC199541.4_FGP001 or GRMZM2G078465 or AC199541.4_FGP002 or GRMZM2G078465 or GRMZM2G024131 or GRMZM2G334336 or GRMZM2G171548 or GRMZM2G334336 or GRMZM2G022212 or GRMZM2G334336 or AC199541.4_FGP004 or GRMZM2G334336 or AC199541.4_FGP007 or GRMZM2G334336 or AC199541.4_FGP001 or GRMZM2G334336 or AC199541.4_FGP002 or GRMZM2G334336 or GRMZM2G024131 or GRMZM2G171548 or GRMZM2G022212 or GRMZM2G171548 or AC199541.4_FGP004 or GRMZM2G171548 or AC199541.4_FGP007 or GRMZM2G171548 or AC199541.4_FGP001 or GRMZM2G171548 or AC199541.4_FGP002 or GRMZM2G171548 or GRMZM2G024131 or GRMZM2G022212 or AC199541.4_FGP004 or GRMZM2G022212 or AC199541.4_FGP007 or GRMZM2G022212 or AC199541.4_FGP001 or GRMZM2G022212 or AC199541.4_FGP002 or GRMZM2G022212 or GRMZM2G024131 or AC199541.4_FGP004 or AC199541.4_FGP007 or AC199541.4_FGP004 or AC199541.4_FGP001 or AC199541.4_FGP004 or AC199541.4_FGP002 or AC199541.4_FGP004 or GRMZM2G024131 or AC199541.4_FGP007 or AC199541.4_FGP001 or AC199541.4_FGP007 or AC199541.4_FGP002 or AC199541.4_FGP007 or GRMZM2G024131 or AC199541.4_FGP001 or AC199541.4_FGP002 or AC199541.4_FGP001 or GRMZM2G024131 or AC199541.4_FGP002 or GRMZM2G024131